AGORA2 Escherichia coli O104 H4 str Ec11 4984: Urea cycle
Organism: Escherichia coli O104 H4 str Ec11 4984
9 reactions and 20 genes.

1. N-acetylglutamate synthase (ACGS), EC 2.3.1.1
   Acetyl-CoA + L-glutamate → N-acetyl-L-glutamate(2-) + CoA + H+  (cytosol)
   Genes: 1240761.3.1768_1.peg
   MetaNetX MNXR30582

2. Acetylornithine deacetylase, reversible (ACODAr), EC 3.5.1.14, 3.5.1.16
   N(2)-acetyl-L-ornithine + H2O ⇌ Acetate + Ornithine  (cytosol)
   Genes: 1240761.3.1590_14.peg or 1240761.3.2409_8.peg or 1240761.3.565_10.peg or 1240761.3.60_14.peg
   MetaNetX MNXR30607

3. Glycine Amidinotransferase, Cytosolic (GLYAMDTRc), EC 2.1.4.1
   L-arginine + Glycine ⇌ guanidinoacetic acid + Ornithine  (cytosol)
   Genes: BAE68_RS15735 or WP_000130189.1 or BAE68_RS07135 or BAE68_RS22920 or BAE68_RS18450
   MetaNetX MNXR100312

4. ornithine carbamoyltransferase (OCBT), EC 2.1.3.3
   Carbamoyl phosphate + Ornithine ⇌ L-citrulline + H+ + phosphate  (cytosol)
   Genes: 1240761.3.3484_21.peg
   MetaNetX MNXR51003

5. Ornithine Decarboxylase (ORNDC), EC 4.1.1.17
   H+ + Ornithine → CO2 + Putrescine  (cytosol)
   Genes: (BAE68_RS21880 or BAE68_RS09725 or WP_000839766.1 or WP_001297242.1) or (WP_001120711.1 or BAE68_RS09000)
   Rhea 22967; KEGG R00670; MetaNetX MNXR102209

6. Spermidine Synthase (SPMS), EC 2.5.1.16
   S-Adenosylmethioninamine + Putrescine → 5-Methylthioadenosine + H+ + Spermidine  (cytosol)
   Genes: BAE68_RS19015
   KEGG R01920; MetaNetX MNXR95860

7. N-acetyl-g-glutamyl-phosphate reductase (AGPR), EC 1.2.1.38
   2-acetamido-5-oxopentanoate + NADP+ + phosphate ⇌ N-acetyl-L-gamma-glutamyl phosphate(3-) + H+ + NADPH  (cytosol)
   Genes: 1240761.3.3148.peg
   MetaNetX MNXR571

8. L-Glutamate 5-Semialdehyde Dehydratase (Spontaneous) (G5SADs)
   L-Glutamate 5-semialdehyde → 1-Pyrroline-5-carboxylate + H2O + H+  (cytosol)
   Rhea 28237; KEGG R03314; MetaNetX MNXR99897

9. L-Glutamine:Pyruvate Aminotransferase (r0156), EC 2.6.1.15
   L-glutamine + Pyruvate → 2-oxoglutaramate + L-alanine  (cytosol)
   Genes: WP_000069260.1
   KEGG R00576; MetaNetX MNXR105309